Generated by homology with MetaCyc database (JunGeng/Microbiota-D3), a genome-scale metabolic model of Pseudocoprococcus catus: subsystems with one or two reactions (part 3 of 4)

isopropanol biosynthesis (engineered)
- 2 acetyl-CoA ⇌ acetoacetyl-CoA + coenzyme A in the system. acetyl-CoA C-acetyltransferase;acetoacetyl-CoA thiolase;acetyl-CoA acetyltransferase;acetoacetyl-CoA beta-ketothiolase (EC 2.3.1.9), encoded by WP_015514150.1 or WP_117528279.1.
- acetoacetyl-CoA + H2O → acetoacetate + coenzyme A + H+ in the system. acetoacetyl-CoA transferase (EC 3.1.2.11), encoded by WP_015513245.1 or WP_117528938.1 or WP_117529082.1.

ketogenesis
- 2 acetyl-CoA ⇌ acetoacetyl-CoA + coenzyme A in the system. acetyl-CoA C-acetyltransferase;acetoacetyl-CoA thiolase;acetyl-CoA acetyltransferase;acetoacetyl-CoA beta-ketothiolase (EC 2.3.1.9), encoded by WP_015514150.1 or WP_117528279.1.

ketolysis
- 2 acetyl-CoA ⇌ acetoacetyl-CoA + coenzyme A in the system. acetyl-CoA C-acetyltransferase;acetoacetyl-CoA thiolase;acetyl-CoA acetyltransferase;acetoacetyl-CoA beta-ketothiolase (EC 2.3.1.9), encoded by WP_015514150.1 or WP_117528279.1.

methyl tert-butyl ether degradation
- 2 acetyl-CoA ⇌ acetoacetyl-CoA + coenzyme A in the system. acetyl-CoA C-acetyltransferase;acetoacetyl-CoA thiolase;acetyl-CoA acetyltransferase;acetoacetyl-CoA beta-ketothiolase (EC 2.3.1.9), encoded by WP_015514150.1 or WP_117528279.1.
- NAD+ + (S)-3-hydroxybutanoyl-CoA ⇌ acetoacetyl-CoA + NADH + H+ in the system. (S)-3-hydroxybutyryl-CoA dehydrogenase;hydroxybutyryl-coA dehydrogenase;(S)-3-hydroxybutanoyl-CoA dehydrogeanse (EC 1.1.1.35), encoded by WP_117527252.1 or WP_117527308.1 or WP_117527588.1.

mevalonate pathway I
- 2 acetyl-CoA ⇌ acetoacetyl-CoA + coenzyme A in the system. acetyl-CoA C-acetyltransferase;acetoacetyl-CoA thiolase;acetyl-CoA acetyltransferase;acetoacetyl-CoA beta-ketothiolase (EC 2.3.1.9), encoded by WP_015514150.1 or WP_117528279.1.

mevalonate pathway II (archaea)
- 2 acetyl-CoA ⇌ acetoacetyl-CoA + coenzyme A in the system. acetyl-CoA C-acetyltransferase;acetoacetyl-CoA thiolase;acetyl-CoA acetyltransferase;acetoacetyl-CoA beta-ketothiolase (EC 2.3.1.9), encoded by WP_015514150.1 or WP_117528279.1.

mevalonate pathway III (archaea)
- 2 acetyl-CoA ⇌ acetoacetyl-CoA + coenzyme A in the system. acetyl-CoA C-acetyltransferase;acetoacetyl-CoA thiolase;acetyl-CoA acetyltransferase;acetoacetyl-CoA beta-ketothiolase (EC 2.3.1.9), encoded by WP_015514150.1 or WP_117528279.1.

polyhydroxybutanoate biosynthesis
- 2 acetyl-CoA ⇌ acetoacetyl-CoA + coenzyme A in the system. acetyl-CoA C-acetyltransferase;acetoacetyl-CoA thiolase;acetyl-CoA acetyltransferase;acetoacetyl-CoA beta-ketothiolase (EC 2.3.1.9), encoded by WP_015514150.1 or WP_117528279.1.

L-isoleucine biosynthesis III
- 2-oxobutanoate + H+ + pyruvate → (S)-2-aceto-2-hydroxybutanoate + CO2 in the system. (S)-2-aceto-2-hydroxybutanoate synthase;acetohydroxybutanoate synthase;pyruvate:2-oxobutanoate acetaldehydetransferase (decarboxylating) (EC 2.2.1.6), encoded by WP_015515464.1 or WP_117527501.1 or WP_117528780.1 or WP_117528781.1.
- (S)-2-aceto-2-hydroxybutanoate + NADPH + H+ → (R)-2,3-dihydroxy-3-methylpentanoate + NADP+ in the system. (R)-2,3-dihydroxy-3-methylpentanoate isomeroreductase;(R)-2,3-dihydroxy-3-methylpentanoate:NADP+ oxidoreductase (isomerizing) (EC 1.1.1.86), encoded by WP_015515465.1.

L-isoleucine biosynthesis IV
- 2-oxobutanoate + H+ + pyruvate → (S)-2-aceto-2-hydroxybutanoate + CO2 in the system. (S)-2-aceto-2-hydroxybutanoate synthase;acetohydroxybutanoate synthase;pyruvate:2-oxobutanoate acetaldehydetransferase (decarboxylating) (EC 2.2.1.6), encoded by WP_015515464.1 or WP_117527501.1 or WP_117528780.1 or WP_117528781.1.

L-valine biosynthesis
- H+ + 2 pyruvate → (S)-2-acetolactate + CO2 in the system. pyruvate:pyruvate acetaldehydetransferase (decarboxylating);alpha-acetolactate synthase;(S)-2-acetolactate synthase (EC 2.2.1.6), encoded by WP_015515464.1 or WP_117527501.1 or WP_117528780.1 or WP_117528781.1.
- (S)-2-acetolactate + NADPH + H+ → (2R)-2,3-dihydroxy-3-methylbutanoate + NADP+ in the system. (R)-2,3-dihydroxy-3-methylbutanoate isomeroreductase;(2R)-2,3-dihydroxy-3-methylbutanoate:NADP+ oxidoreductase (isomerizing) (EC 1.1.1.86), encoded by WP_015515465.1.

pyruvate fermentation to (R)-acetoin I
- H+ + 2 pyruvate → (S)-2-acetolactate + CO2 in the system. pyruvate:pyruvate acetaldehydetransferase (decarboxylating);alpha-acetolactate synthase;(S)-2-acetolactate synthase (EC 2.2.1.6), encoded by WP_015515464.1 or WP_117527501.1 or WP_117528780.1 or WP_117528781.1.

pyruvate fermentation to (R)-acetoin II
- H+ + 2 pyruvate → (S)-2-acetolactate + CO2 in the system. pyruvate:pyruvate acetaldehydetransferase (decarboxylating);alpha-acetolactate synthase;(S)-2-acetolactate synthase (EC 2.2.1.6), encoded by WP_015515464.1 or WP_117527501.1 or WP_117528780.1 or WP_117528781.1.

pyruvate fermentation to (S)-acetoin
- H+ + 2 pyruvate → (S)-2-acetolactate + CO2 in the system. pyruvate:pyruvate acetaldehydetransferase (decarboxylating);alpha-acetolactate synthase;(S)-2-acetolactate synthase (EC 2.2.1.6), encoded by WP_015515464.1 or WP_117527501.1 or WP_117528780.1 or WP_117528781.1.

pyruvate fermentation to isobutanol (engineered)
- H+ + 2 pyruvate → (S)-2-acetolactate + CO2 in the system. pyruvate:pyruvate acetaldehydetransferase (decarboxylating);alpha-acetolactate synthase;(S)-2-acetolactate synthase (EC 2.2.1.6), encoded by WP_015515464.1 or WP_117527501.1 or WP_117528780.1 or WP_117528781.1.
- (S)-2-acetolactate + NADPH + H+ → (2R)-2,3-dihydroxy-3-methylbutanoate + NADP+ in the system. (R)-2,3-dihydroxy-3-methylbutanoate isomeroreductase;(2R)-2,3-dihydroxy-3-methylbutanoate:NADP+ oxidoreductase (isomerizing) (EC 1.1.1.86), encoded by WP_015515465.1.

protein N-glycosylation (bacterial)
- N-acetyl-D-galactosaminyl-alpha-(1rarr3)-N,N'-diacetyl-alpha-D-bacillosaminyl-diphospho-tri-trans,hepta-cis-undecaprenol + UDP-N-acetyl-alpha-D-galactosamine → N-acetyl-D-galactosaminyl-alpha-(1rarr4)-N-acetyl-D-galactosaminyl-alpha-(1rarr3)-N,N'-diacetyl-alpha-D-bacillosaminyl-diphospho-tritrans,heptacis-undecaprenol + H+ + UDP in the system. N-acetylgalactosamine-N,N'-diacetylbacillosaminyl-diphospho-undecaprenol 4-alpha-N-acetylgalactosaminyltransferase (EC 2.4.1.291), encoded by WP_117528848.1. PMID 16186480.

acetate and ATP formation from acetyl-CoA I
- acetate + ATP ⇌ acetyl phosphate + ADP in the system. acetate kinase (EC 2.7.2.1), encoded by WP_015513430.1.
- acetyl-CoA + phosphate ⇌ acetyl phosphate + coenzyme A in the system. phosphate acetyltransferase;phosphotransacetylase (EC 2.3.1.8), encoded by WP_117527383.1 or WP_117528277.1 or WP_117528889.1.

acetylene degradation
- acetate + ATP ⇌ acetyl phosphate + ADP in the system. acetate kinase (EC 2.7.2.1), encoded by WP_015513430.1.
- acetyl-CoA + phosphate ⇌ acetyl phosphate + coenzyme A in the system. phosphate acetyltransferase;phosphotransacetylase (EC 2.3.1.8), encoded by WP_117527383.1 or WP_117528277.1 or WP_117528889.1.

glycine degradation (Stickland reaction)
- acetate + ATP ⇌ acetyl phosphate + ADP in the system. acetate kinase (EC 2.7.2.1), encoded by WP_015513430.1.

methanogenesis from acetate
- acetate + ATP ⇌ acetyl phosphate + ADP in the system. acetate kinase (EC 2.7.2.1), encoded by WP_015513430.1.
- acetyl-CoA + phosphate ⇌ acetyl phosphate + coenzyme A in the system. phosphate acetyltransferase;phosphotransacetylase (EC 2.3.1.8), encoded by WP_117527383.1 or WP_117528277.1 or WP_117528889.1.

pyruvate fermentation to acetate II
- acetate + ATP ⇌ acetyl phosphate + ADP in the system. acetate kinase (EC 2.7.2.1), encoded by WP_015513430.1.
- acetyl-CoA + phosphate ⇌ acetyl phosphate + coenzyme A in the system. phosphate acetyltransferase;phosphotransacetylase (EC 2.3.1.8), encoded by WP_117527383.1 or WP_117528277.1 or WP_117528889.1.

pyruvate fermentation to acetate IV
- acetate + ATP ⇌ acetyl phosphate + ADP in the system. acetate kinase (EC 2.7.2.1), encoded by WP_015513430.1.
- acetyl-CoA + phosphate ⇌ acetyl phosphate + coenzyme A in the system. phosphate acetyltransferase;phosphotransacetylase (EC 2.3.1.8), encoded by WP_117527383.1 or WP_117528277.1 or WP_117528889.1.

palmitoleate biosynthesis I (from (5Z)-dodec-5-enoate)
- 3-oxo-cis-D9-hexadecenoyl-ACPs + NADPH + H+ → 3-hydroxy-cis-D9-hexaecenoyl-ACPs + NADP+ in the system. 3-oxo-cis-Delta9-hexadecenoyl-[acp] reductase (EC 1.1.1.100), encoded by WP_015514645.1.
- 3-oxo-cis-D7-tetradecenoyl-ACPs + NADPH + H+ → 3-hydroxy-cis-D7-tetraecenoyl-ACPs + NADP+ in the system. 3-oxo-cis-Delta7-tetradecenoyl-[acp] reductase (EC 1.1.1.100), encoded by WP_015514645.1.

daidzin and daidzein degradation
- (3R,4S)-tetrahydrodaidzein + A(H2) → an oxidized electron carrier + (S)-equol + H2O in the system. tetrahydrodaidzein reductase, encoded by WP_117528729.1. PMID 22286043.

nicotine degradation IV
- pseudooxynicotine + oxygen + H2O → 4-oxo-4-(pyridin-3-yl)butanal + hydrogen peroxide + methylamine in the system. pesudooxynicotine oxidase;pseudooxynicotine oxidase (EC 1.4.3.24), encoded by WP_117484494.1.
- 4-oxo-4-(pyridin-3-yl)butanal + NADP+ + H2O → 4-oxo-4-(3-pyridyl)-butanoate + NADPH + 2 H+ in the system. 3-succinoylsemialdehyde-pyridine dehydrogenase (EC 1.2.1.83), encoded by WP_117484494.1.

fatty acid elongation -- saturated
- 3-Oxoacyl-[acyl-carrier protein] + NADPH + H+ → NADP+ + (R)-3-Hydroxyacyl-[acyl-carrier protein] in the system. NADPH-dependent beta-ketoacyl reductase;(3R)-3-hydroxyacyl-[acyl-carrier protein]:NADP+ oxidoreductase;3-oxoacyl-[ACP] reductase (EC 2.3.1.86, 2.3.1.85, 1.1.1.100), encoded by WP_015512627.1 or WP_015514645.1.

S-methyl-5-thio-alpha-D-ribose 1-phosphate degradation I
- 2-oxoglutaramate + H2O → 2-oxoglutarate + ammonium in the system. 2-oxoglutaramate amidase;2-oxoglutaramate omega-amidase;2-ketoglutaramate amidase (EC 3.5.1.111), encoded by WP_117526713.1. PMID 21288482.

nicotine degradation I (pyridine pathway)
- 2-oxoglutaramate + H2O → 2-oxoglutarate + ammonium in the system. 2-oxoglutaramate amidase;2-oxoglutaramate omega-amidase;2-ketoglutaramate amidase (EC 3.5.1.111), encoded by WP_117526713.1. PMID 21288482.

D-serine metabolism
- L-serine → D-serine in the system. serine racemase (EC 5.1.1.18), encoded by WP_117526904.1.

vancomycin resistance II
- L-serine → D-serine in the system. serine racemase (EC 5.1.1.18), encoded by WP_117526904.1.

di-trans,poly-cis-undecaprenyl phosphate biosynthesis
- 8 isopentenyl diphosphate + (2E,6E)-farnesyl diphosphate → 8 diphosphate + di-trans,octa-cis-undecaprenyl diphosphate in the system. di-trans,poly-cis-decaprenyl diphosphate:isopentenyl-diphosphate undecaprenylcistransferase (EC 2.5.1.31), encoded by WP_015515093.1.
- di-trans,octa-cis-undecaprenyl diphosphate + H2O → di-trans,octa-cis-undecaprenyl phosphate + H+ + phosphate in the system. undecaprenyl pyrophosphate phosphatase (EC 3.6.1.27), encoded by WP_117526962.1.

3-methylbutanol biosynthesis (engineered)
- (2R,3S)-3-isopropylmalate ⇌ 2-isopropylmaleate + H2O in the system. (2R,3S)-3-isopropylmalate hydro-lyase (2-isopropylmaleate-forming), encoded by WP_117526981.1 or WP_117526983.1 or WP_117526985.1 or WP_117527088.1.
- 2-isopropylmaleate + H2O ⇌ (2S)-2-isopropylmalate in the system. 3-isopropylmalate dehydratase;(2S)-2-isopropylmalate hydro-lyase (2-isopropylmaleate-forming), encoded by WP_117526981.1 or WP_117526983.1 or WP_117526985.1 or WP_117527088.1.

L-leucine biosynthesis
- (2R,3S)-3-isopropylmalate ⇌ 2-isopropylmaleate + H2O in the system. (2R,3S)-3-isopropylmalate hydro-lyase (2-isopropylmaleate-forming), encoded by WP_117526981.1 or WP_117526983.1 or WP_117526985.1 or WP_117527088.1.
- 2-isopropylmaleate + H2O ⇌ (2S)-2-isopropylmalate in the system. 3-isopropylmalate dehydratase;(2S)-2-isopropylmalate hydro-lyase (2-isopropylmaleate-forming), encoded by WP_117526981.1 or WP_117526983.1 or WP_117526985.1 or WP_117527088.1.

cis-vaccenate biosynthesis
- 3-oxo-cis-vaccenoyl-ACPs + NADPH + H+ → NADP+ + (R)-3-hydroxy-cis-vacc-11-enoyl-[acp] in the system. 3-oxo-cis-vaccenoyl-[acp] reductase (EC 1.1.1.100), encoded by WP_015514645.1.

peptidoglycan biosynthesis II (staphylococci)
- undecaprenyl-diphospho-N-acetylmuramoyl-L-alanyl-gamma-D-glutamyl-L-lysyl- D-alanyl-D-alanine + UDP-N-acetyl-alpha-D-glucosamine → ditrans,octacis-undecaprenyldiphospho-N-acetyl-(N-acetyl-beta-D-glucosaminyl)muramoyl-L-alanyl-gamma-D-glutamyl-L-lysyl-D-alanyl-D-alanine + H+ + UDP in the system. UDP-N-acetylglucosamine--N-acetylmuramyl-(pentapeptide) pyrophosphoryl-undecaprenol N-acetylglucosamine transferase (EC 2.4.1.227), encoded by WP_117527338.1.

peptidoglycan biosynthesis IV (Enterococcus faecium)
- undecaprenyl-diphospho-N-acetylmuramoyl-L-alanyl-gamma-D-glutamyl-L-lysyl- D-alanyl-D-alanine + UDP-N-acetyl-alpha-D-glucosamine → ditrans,octacis-undecaprenyldiphospho-N-acetyl-(N-acetyl-beta-D-glucosaminyl)muramoyl-L-alanyl-gamma-D-glutamyl-L-lysyl-D-alanyl-D-alanine + H+ + UDP in the system. UDP-N-acetylglucosamine--N-acetylmuramyl-(pentapeptide) pyrophosphoryl-undecaprenol N-acetylglucosamine transferase (EC 2.4.1.227), encoded by WP_117527338.1.

3-hydroxypropanoate cycle
- 3-oxopropanoate + NADPH + H+ → 3-hydroxypropanoate + NADP+ in the system. malonic semialdehyde reductase;malonate semialdehyde reductase;3-hydroxypropionate:NADP+ oxidoreductase (EC 1.1.1.298), encoded by WP_117528286.1 or WP_117528930.1.

glyoxylate assimilation
- 3-oxopropanoate + NADPH + H+ → 3-hydroxypropanoate + NADP+ in the system. malonic semialdehyde reductase;malonate semialdehyde reductase;3-hydroxypropionate:NADP+ oxidoreductase (EC 1.1.1.298), encoded by WP_117528286.1 or WP_117528930.1.

uracil degradation III
- 3-oxopropanoate + NADPH + H+ → 3-hydroxypropanoate + NADP+ in the system. malonic semialdehyde reductase;malonate semialdehyde reductase;3-hydroxypropionate:NADP+ oxidoreductase (EC 1.1.1.298), encoded by WP_117528286.1 or WP_117528930.1.

fatty acid biosynthesis initiation II
- acetyl-CoA + Acyl carrier protein ⇌ Acetyl-ACP + coenzyme A in the system. [acyl-carrier-protein] S-acetyltransferase;acetyl CoA:ACP transacylase;acetyl-CoA:ACP transacylase (EC 2.3.1.86, 2.3.1.85, 2.3.1.38), encoded by WP_015514649.1.

superpathway of fatty acid biosynthesis initiation (E. coli)
- acetyl-CoA + Acyl carrier protein ⇌ Acetyl-ACP + coenzyme A in the system. [acyl-carrier-protein] S-acetyltransferase;acetyl CoA:ACP transacylase;acetyl-CoA:ACP transacylase (EC 2.3.1.86, 2.3.1.85, 2.3.1.38), encoded by WP_015514649.1.

myo-inositol degradation I
- 5-dehydro-2-deoxy-D-gluconate 6-phosphate → glycerone phosphate + 3-oxopropanoate in the system. 2-deoxy-5-keto-D-gluconate 6-phosphate aldolase;5-dehydro-2-deoxyphosphogluconate aldolase (EC 4.1.2.29), encoded by WP_117528244.1.

aminopropanol phosphate biosynthesis I
- L-threonine 3-O-phosphate + H+ → CO2 + (R)-1-amino-2-propanol O-2-phosphate in the system. L-threonine-O-3-phosphate decarboxylase;threonine-phosphate decarboxylase (EC 4.1.1.81), encoded by WP_117528607.1.

crotonyl-CoA/ethylmalonyl-CoA/hydroxybutyryl-CoA cycle (engineered)
- 4-hydroxybutanoyl-CoA → crotonyl-CoA + H2O in the system. 4-hydroxybutanoyl-CoA dehydratase;4-hydroxybutyryl-CoA dehydratase (EC 4.2.1.120), encoded by WP_117526473.1.

Entner-Doudoroff pathway III (semi-phosphorylative)
- 2-phospho-D-glycerate ⇌ 3-phospho-D-glycerate in the system. 2,3-bisphosphoglycerate-independent phosphoglycerate mutase;2,3-bisphosphoglycerate-dependent phosphoglycerate mutase;cofactor-independent phosphoglycerate mutase (EC 5.4.2.12), encoded by WP_117529228.1.
- 2-phospho-D-glycerate ⇌ phosphoenolpyruvate + H2O in the system. enolase;phosphoglycerate enolase;phosphopyruvate hydratase (EC 4.2.1.11), encoded by WP_117527560.1.

photosynthetic 3-hydroxybutanoate biosynthesis (engineered)
- 2-phospho-D-glycerate ⇌ 3-phospho-D-glycerate in the system. 2,3-bisphosphoglycerate-independent phosphoglycerate mutase;2,3-bisphosphoglycerate-dependent phosphoglycerate mutase;cofactor-independent phosphoglycerate mutase (EC 5.4.2.12), encoded by WP_117529228.1.
- 2-phospho-D-glycerate ⇌ phosphoenolpyruvate + H2O in the system. enolase;phosphoglycerate enolase;phosphopyruvate hydratase (EC 4.2.1.11), encoded by WP_117527560.1.

NADH repair
- (R)-NADHX → (S)-NADHX in the system. NADHX epimerase (EC 5.1.99.6), encoded by WP_117526906.1. PMID 21994945.

androstenedione degradation
- ATP + coenzyme A + 3-[(3aS,4S,7aS)-7a-methyl-1,5-dioxo-octahydro-1H-inden-4-yl]propanoate → AMP + 3-[(3aS,4S,7aS)-7a-methyl-1,5-dioxo-octahydro-1H-inden-4-yl]propanoyl-CoA + diphosphate in the system. 3-[(3aS,4S,7aS)-7a-methyl-1,5-dioxo-octahydro-1H-inden-4-yl]propanoyl:CoA ligase;acyl-CoA synthetase (EC 6.2.1.41), encoded by WP_117528425.1.

aerobic respiration I (cytochrome c)
- 2 Cytochromes-C-Oxidized + UQH2 ⇌ 2 A-REDUCED-TORY-PROTEIN + 2 H+ + UQ in the system. ubiquinol-cytochrome C oxidoreductase;ubiquinolmdashcytochrome-c reductase;ubiquinol-cytochrome c oxidoreductase, encoded by WP_117527484.1.

aerobic respiration II (cytochrome c) (yeast)
- 2 Cytochromes-C-Oxidized + UQH2 ⇌ 2 A-REDUCED-TORY-PROTEIN + 2 H+ + UQ in the system. ubiquinol-cytochrome C oxidoreductase;ubiquinolmdashcytochrome-c reductase;ubiquinol-cytochrome c oxidoreductase, encoded by WP_117527484.1.

ammonia oxidation IV (autotrophic ammonia oxidizers)
- 2 Cytochromes-C-Oxidized + UQH2 ⇌ 2 A-REDUCED-TORY-PROTEIN + 2 H+ + UQ in the system. ubiquinol-cytochrome C oxidoreductase;ubiquinolmdashcytochrome-c reductase;ubiquinol-cytochrome c oxidoreductase, encoded by WP_117527484.1.

stearate biosynthesis II (bacteria and plants)
- 3-Oxostearoyl-[acp] + NADPH + H+ → NADP+ + O-(S-3R-hydroxyoctadecanoylpantetheine-4'-phosphoryl)-L-serine residue in the system. (R)-3-hydroxystearoyl-[acyl-carrier-protein]:NADP+ oxidoreductase;(R)-3-hydroxystearoyl-[acp] reductase (EC 2.3.1.86, 1.1.1.100), encoded by WP_015512627.1.

stearate biosynthesis III (fungi)
- 3-Oxostearoyl-[acp] + NADPH + H+ → NADP+ + O-(S-3R-hydroxyoctadecanoylpantetheine-4'-phosphoryl)-L-serine residue in the system. (R)-3-hydroxystearoyl-[acyl-carrier-protein]:NADP+ oxidoreductase;(R)-3-hydroxystearoyl-[acp] reductase (EC 2.3.1.86, 1.1.1.100), encoded by WP_015512627.1.

gondoate biosynthesis (anaerobic)
- Malonyl-acyl-carrierprotein- + O-(S-(9Z)-octadecenoylpantetheine-4'-phosphoryl)-L-serine residue + H+ → 11Z-3-oxo-icos-11-enoyl-ACPs + Acyl carrier protein + CO2 in the system. (11Z)-3-oxo-icos-11-enoyl-[acp] synthase (EC 2.3.1.179, 2.3.1.41), encoded by WP_117527389.1. PMID 11566998.

vitamin B6 degradation
- 5-formyl-3-hydroxy-2-methylpyridine-4-carboxylate + NAD+ + H2O → 3-hydroxy-2-methylpyridine-4,5-dicarboxylate + NADH + 2 H+ in the system. 5-formyl-3-hydroxy-2-methylpyridine 4-carboxylate 5-dehydrogenase (EC 1.2.1.100), encoded by WP_015513452.1.

L-asparagine degradation III (mammalian)
- 2-oxoglutarate + L-aspartate ⇌ L-glutamate + oxaloacetate in the system. aspartate aminotransferase;aspartate transaminase (EC 2.6.1.1), encoded by WP_117527196.1.

L-aspartate biosynthesis
- 2-oxoglutarate + L-aspartate ⇌ L-glutamate + oxaloacetate in the system. aspartate aminotransferase;aspartate transaminase (EC 2.6.1.1), encoded by WP_117527196.1.

L-aspartate degradation I
- 2-oxoglutarate + L-aspartate ⇌ L-glutamate + oxaloacetate in the system. aspartate aminotransferase;aspartate transaminase (EC 2.6.1.1), encoded by WP_117527196.1.

L-aspartate degradation II
- 2-oxoglutarate + L-aspartate ⇌ L-glutamate + oxaloacetate in the system. aspartate aminotransferase;aspartate transaminase (EC 2.6.1.1), encoded by WP_117527196.1.

L-glutamate degradation II
- 2-oxoglutarate + L-aspartate ⇌ L-glutamate + oxaloacetate in the system. aspartate aminotransferase;aspartate transaminase (EC 2.6.1.1), encoded by WP_117527196.1.

base-degraded thiamine salvage
- aminomethylpyrimidine + H2O → ammonium + 4-amino-2-methyl-5-pyrimidinemethanol in the system. aminopyrimidine aminohydrolase;thiaminase II;aminomethylpyrimidine amidohydrolase (EC 3.5.99.2), encoded by WP_117528298.1.

methylglyoxal degradation VI
- 2 Cytochromes-C-Oxidized + (R)-lactate → 2 A-REDUCED-TORY-PROTEIN + 2 H+ + pyruvate in the system. lactate dehydrogenase;D-lactate dehydrogenase (cytochrome) (EC 1.1.2.4), encoded by WP_015513249.1 or WP_117528583.1.

cob(II)yrinate a,c-diamide biosynthesis II (late cobalt incorporation)
- S-Adenosyl-L-methionine + uroporphyrinogen-III → S-adenosyl-L-homocysteine + precorrin-1 + H+ in the system. uroporphyrinogen-III C-methyltransferase;uroporphyrin-III (C2)-methyltransferase;S-adenosyl-L-methionine:uroporphyrinogen-III C-methyltransferase;uroporphyrinogen-III (C2)-methyltransferase, encoded by WP_117527098.1.
- precorrin-1 + S-Adenosyl-L-methionine → S-adenosyl-L-homocysteine + precorrin-2 in the system. uroporphyrinogen-III (C7)-methyltransferase;uroporphyrin-III (C7)-methyltransferase;precorrin-1 C-methyltransferase;S-adenosyl-L-methionine:precorrin-1 C-methyltransferase, encoded by WP_117527098.1.

fatty acid biosynthesis (plant mitochondria)
- Acyl carrier protein + malonyl-CoA → coenzyme A + Malonyl-acyl-carrierprotein- in the system. malonyl CoA-acyl carrier protein transacylase;[acyl-carrier-protein] S-malonyltransferase;[acp] S-malonyltransferase;malonyl-CoA:ACP transacylase;[acyl-carrier protein] S-malonyltransferase;malonyl CoA-acyl carrier protein transacylase, mitochondrial;malonyl-CoA:[acyl-carrier protein] S-malonyltransferase (EC 2.3.1.86, 2.3.1.85, 2.3.1.39), encoded by WP_015514646.1.

fatty acid biosynthesis initiation I
- Acyl carrier protein + malonyl-CoA → coenzyme A + Malonyl-acyl-carrierprotein- in the system. malonyl CoA-acyl carrier protein transacylase;[acyl-carrier-protein] S-malonyltransferase;[acp] S-malonyltransferase;malonyl-CoA:ACP transacylase;[acyl-carrier protein] S-malonyltransferase;malonyl CoA-acyl carrier protein transacylase, mitochondrial;malonyl-CoA:[acyl-carrier protein] S-malonyltransferase (EC 2.3.1.86, 2.3.1.85, 2.3.1.39), encoded by WP_015514646.1.
- acetyl-CoA + Malonyl-acyl-carrierprotein- + H+ → Acetoacetyl-ACP + CO2 + coenzyme A in the system. acetoacyl-[acp] synthase;beta-ketoacyl-ACP synthase;beta-ketoacyl-[acp] synthase;beta-ketoacyl-[acyl-carrier-protein] synthase (EC 2.3.1.180), encoded by WP_015514649.1.

mupirocin biosynthesis
- Acyl carrier protein + malonyl-CoA → coenzyme A + Malonyl-acyl-carrierprotein- in the system. malonyl CoA-acyl carrier protein transacylase;[acyl-carrier-protein] S-malonyltransferase;[acp] S-malonyltransferase;malonyl-CoA:ACP transacylase;[acyl-carrier protein] S-malonyltransferase;malonyl CoA-acyl carrier protein transacylase, mitochondrial;malonyl-CoA:[acyl-carrier protein] S-malonyltransferase (EC 2.3.1.86, 2.3.1.85, 2.3.1.39), encoded by WP_015514646.1.

octanoyl-[acyl-carrier protein] biosynthesis (mitochondria, yeast)
- Acyl carrier protein + malonyl-CoA → coenzyme A + Malonyl-acyl-carrierprotein- in the system. malonyl CoA-acyl carrier protein transacylase;[acyl-carrier-protein] S-malonyltransferase;[acp] S-malonyltransferase;malonyl-CoA:ACP transacylase;[acyl-carrier protein] S-malonyltransferase;malonyl CoA-acyl carrier protein transacylase, mitochondrial;malonyl-CoA:[acyl-carrier protein] S-malonyltransferase (EC 2.3.1.86, 2.3.1.85, 2.3.1.39), encoded by WP_015514646.1.
- Acetoacetyl-ACP + NADPH + H+ → Beta-3-hydroxybutyryl-ACPs + NADP+ in the system. acetoacetyl-[acp] reductase;acetoacyl-[acp] reductase;acetoacetyl-[acyl-carrier-protein]:NADPH+ oxidoreductase;acetoacetyl-[acyl-carrier protein] reductase;3-oxoacyl-[acyl-carrier-protein] reductase (EC 2.3.1.86, 2.3.1.85, 1.1.1.100), encoded by WP_015512627.1 or WP_015514645.1.

peptidoglycan biosynthesis V (beta-lactam resistance)
- UDP-N-acetyl-alpha-D-muramoyl-L-alanyl-gamma-D-glutamyl-L-lysyl-D-alanyl-D-alanine + H2O → UDP-N-acetyl-alpha-D-muramoyl-L-alanyl-gamma-D-glutamyl-L-lysyl-D-alanine + D-alanine in the system. D-alanyl-D-alanine carboxypeptidase (EC 3.4.17.14), encoded by WP_117526633.1 or WP_117529230.1.

zwittermicin A biosynthesis
- L-asparagine + Aminomalonyl-PCP + beta-ureidoalanine + Fatty-Acids + a (2R)-2-hydroxymalonyl-[acp] + L-alanine + malonyl-CoA + 8 NADPH + oxygen + 12 H+ + Polyketide-ACP-Proteins + L-serine → Acyl carrier protein + 2 CO2 + coenzyme A + proto-zwittermicin A-L-alaninyl-[PKS] + 8 NADP+ + 9 H2O + ACP in the system. zwittermicin A polyketide synthase, encoded by WP_015514048.1.
- ATP + L-serine + ACP → AMP + diphosphate + Seryl-Seryl-Carrier-Proteins in the system. L-serine--[seryl-carrier protein] ligase;L-serine--[L-seryl-carrier protein] ligase, encoded by WP_117528977.1.

8-amino-7-oxononanoate biosynthesis I
- 3-Ketoglutaryl-ACP-methyl-ester + NADPH + H+ → 3-Hydroxyglutaryl-ACP-methyl-ester + NADP+ in the system. 3-oxo-glutaryl-[acp] methyl ester reductase (EC 1.1.1.100), encoded by WP_015514645.1.
- 3-Ketopimeloyl-ACP-methyl-esters + NADPH + H+ → 3-hydroxypimeloyl-ACP-methyl-esters + NADP+ in the system. 3-oxo-pimeloyl-[acp] methyl ester reductase (EC 1.1.1.100), encoded by WP_015514645.1.

L-glutamate degradation VII (to butanoate)
- H2 + 2 Oxidized-ferredoxins ⇌ 2 H+ + 2 Reduced-ferredoxins in the system. Fe hydrogenase;Ech hydrogenase (EC 1.12.7.2), encoded by WP_117527981.1 or WP_117527983.1 or WP_117527985.1.

hydrogen production III
- H2 + 2 Oxidized-ferredoxins ⇌ 2 H+ + 2 Reduced-ferredoxins in the system. Fe hydrogenase;Ech hydrogenase (EC 1.12.7.2), encoded by WP_117527981.1 or WP_117527983.1 or WP_117527985.1.

hydrogen production VI
- H2 + 2 Oxidized-ferredoxins ⇌ 2 H+ + 2 Reduced-ferredoxins in the system. Fe hydrogenase;Ech hydrogenase (EC 1.12.7.2), encoded by WP_117527981.1 or WP_117527983.1 or WP_117527985.1.

hydrogen production VIII
- H2 + 2 Oxidized-ferredoxins ⇌ 2 H+ + 2 Reduced-ferredoxins in the system. Fe hydrogenase;Ech hydrogenase (EC 1.12.7.2), encoded by WP_117527981.1 or WP_117527983.1 or WP_117527985.1.

methanofuran biosynthesis
- (5-formylfuran-3-yl)methyl phosphate + L-alanine → [5-(aminomethyl)furan-3-yl]methyl phosphate + pyruvate in the system. 2-furaldehyde phosphate aminotransferase (EC 2.6.1.108), encoded by WP_015513528.1.

gallate biosynthesis
- 3-dehydroquinate ⇌ 3-dehydroshikimate + H2O in the system. 3-dehydroquinate dehydratase (EC 4.2.1.10), encoded by WP_015515055.1.

quinate degradation I
- 3-dehydroquinate ⇌ 3-dehydroshikimate + H2O in the system. 3-dehydroquinate dehydratase (EC 4.2.1.10), encoded by WP_015515055.1.

quinate degradation II
- 3-dehydroquinate ⇌ 3-dehydroshikimate + H2O in the system. 3-dehydroquinate dehydratase (EC 4.2.1.10), encoded by WP_015515055.1.

Entner-Doudoroff pathway II (non-phosphorylative)
- 2-phospho-D-glycerate ⇌ phosphoenolpyruvate + H2O in the system. enolase;phosphoglycerate enolase;phosphopyruvate hydratase (EC 4.2.1.11), encoded by WP_117527560.1.

melamine degradation
- ammeline + H2O → ammonium + ammelide in the system. ammeline aminohydrolase;ammeline deaminase (EC 3.5.4.45), encoded by WP_117528965.1.

poly(glycerol phosphate) wall teichoic acid biosynthesis
- CTP + sn-glycerol 3-phosphate + H+ → CDP-glycerol + diphosphate in the system. glycerol-3-phosphate cytidylyltransferase (EC 2.7.7.39), encoded by WP_117528859.1.
- N-acetyl-alpha-D-glucosaminyldiphospho-ditrans,octacis-undecaprenol + UDP-N-acetyl-alpha-D-mannosamine → ManNAc-GlcNAc-PP-undecaprenol + H+ + UDP in the system. N-acetylglucosaminyldiphosphoundecaprenol N-acetyl-beta-D-mannosaminyltransferase;UDP-N-acetylmannosamine transferase (EC 2.4.1.187), encoded by WP_117528853.1.

juvenile hormone III biosynthesis I
- (2E,6E)-farnesyl diphosphate + H2O → (2E,6E)-farnesyl phosphate + H+ + phosphate in the system. farnesyl diphosphate phosphohydrolase;farnesyl diphosphate phosphatase (EC 3.6.1.68), encoded by WP_117526962.1. PMID 19168029.

fatty acid beta-oxidation (peroxisome, yeast)
- D-3-HYDROXYACYL-COA ⇌ trans-2,3-dehydroacyl-CoA + H2O in the system. trans-2-enoyl-CoA hydratase 2;D-3-hydroxyacyl-CoA hydro-lyase;D-specific enoyl-CoA hydratase;(R)-specific enoyl-CoA hydratase (EC 4.2.1.119), encoded by WP_117529059.1 or WP_117529137.1.

fatty acid beta-oxidation VI (peroxisome)
- D-3-HYDROXYACYL-COA ⇌ trans-2,3-dehydroacyl-CoA + H2O in the system. trans-2-enoyl-CoA hydratase 2;D-3-hydroxyacyl-CoA hydro-lyase;D-specific enoyl-CoA hydratase;(R)-specific enoyl-CoA hydratase (EC 4.2.1.119), encoded by WP_117529059.1 or WP_117529137.1.

polyhydroxydecanoate biosynthesis
- D-3-HYDROXYACYL-COA ⇌ trans-2,3-dehydroacyl-CoA + H2O in the system. trans-2-enoyl-CoA hydratase 2;D-3-hydroxyacyl-CoA hydro-lyase;D-specific enoyl-CoA hydratase;(R)-specific enoyl-CoA hydratase (EC 4.2.1.119), encoded by WP_117529059.1 or WP_117529137.1.

unsaturated, even numbered fatty acid beta-oxidation
- D-3-HYDROXYACYL-COA ⇌ trans-2,3-dehydroacyl-CoA + H2O in the system. trans-2-enoyl-CoA hydratase 2;D-3-hydroxyacyl-CoA hydro-lyase;D-specific enoyl-CoA hydratase;(R)-specific enoyl-CoA hydratase (EC 4.2.1.119), encoded by WP_117529059.1 or WP_117529137.1.

4-coumarate degradation (anaerobic)
- 4-hydroxybenzoyl-CoA + 2 H+ + Reduced-2-4Fe-4S-Ferredoxins → benzoyl-CoA + Oxidized-2-4Fe-4S-Ferredoxins + H2O in the system. 4-hydroxybenzoyl-CoA reductase (EC 1.3.7.9), encoded by WP_015514670.1 or WP_117528962.1.

4-ethylphenol degradation (anaerobic)
- 4-hydroxybenzoyl-CoA + 2 H+ + Reduced-2-4Fe-4S-Ferredoxins → benzoyl-CoA + Oxidized-2-4Fe-4S-Ferredoxins + H2O in the system. 4-hydroxybenzoyl-CoA reductase (EC 1.3.7.9), encoded by WP_015514670.1 or WP_117528962.1.

phenol degradation II (anaerobic)
- 4-hydroxybenzoyl-CoA + 2 H+ + Reduced-2-4Fe-4S-Ferredoxins → benzoyl-CoA + Oxidized-2-4Fe-4S-Ferredoxins + H2O in the system. 4-hydroxybenzoyl-CoA reductase (EC 1.3.7.9), encoded by WP_015514670.1 or WP_117528962.1.

nicotinate degradation III
- NADP+ + nicotinate + H2O → 6-hydroxynicotinate + NADPH + H+ in the system. nicotinate hydroxylase (EC 1.17.1.5), encoded by WP_015514012.1.

glutathione-mediated detoxification II
- S-Substituted-L-Cysteines + H2O → ammonium + pyruvate + Thiols in the system. cysteine conjugate beta-lyase;L-cysteine-S-conjugate thiol-lyase (deaminating pyruvate-forming);cysteine-S-conjugate beta-lyase;cystein-S-conjugate beta-lyase (EC 4.4.1.13), encoded by WP_117527740.1.

L-selenocysteine biosynthesis I (bacteria)
- ATP + L-serine + ALA-tRNAs → AMP + L-seryl-SEC-tRNAs + diphosphate in the system. seryl-tRNAsec synthetase;L-serine:tRNASec ligase (AMP-forming) (EC 6.1.1.11), encoded by WP_117527786.1.

L-selenocysteine biosynthesis II (archaea and eukaryotes)
- ATP + L-serine + ALA-tRNAs → AMP + L-seryl-SEC-tRNAs + diphosphate in the system. seryl-tRNAsec synthetase;L-serine:tRNASec ligase (AMP-forming) (EC 6.1.1.11), encoded by WP_117527786.1.

gamma-glutamyl cycle
- L-cysteinylglycine + H2O → L-cysteine + glycine in the system. cysteinylglycine dipeptidase;Cys-Gly metallodipeptidase (EC 3.4.13.18), encoded by WP_117528835.1.

glutathione degradation (DUG pathway - yeast)
- L-cysteinylglycine + H2O → L-cysteine + glycine in the system. cysteinylglycine dipeptidase;Cys-Gly metallodipeptidase (EC 3.4.13.18), encoded by WP_117528835.1.

glutaminyl-tRNAgln biosynthesis via transamidation
- ATP + GLN-tRNAs + L-glutamate → AMP + L-glutamyl-tRNAGln + diphosphate in the system. glutamyl-tRNAGln synthetase (EC 6.1.1.24), encoded by WP_117529110.1.
- ATP + L-glutamine + L-glutamyl-tRNAGln + H2O → ADP + Charged-GLN-tRNAs + L-glutamate + H+ + phosphate in the system. aspartyl-tRNAAsn amidotransferase;glutamyl-tRNA(Gln) amidotransferase;glutamyl-tRNAGln amidotransferase (EC 6.3.5.7), encoded by WP_015512865.1 or WP_117526862.1.

adenosylcobinamide-GDP biosynthesis from cobyrinate a,c-diamide
- ATP + adenosylcobyrate + (R)-1-amino-2-propanol O-2-phosphate → adenosyl-cobinamide phosphate + ADP + H+ + phosphate in the system. adenosylcobinamide-phosphate synthase (EC 6.3.1.10), encoded by WP_015513568.1.

adenosylcobinamideGDP salvage from cobinamide II
- ATP + adenosylcobyrate + (R)-1-amino-2-propanol O-2-phosphate → adenosyl-cobinamide phosphate + ADP + H+ + phosphate in the system. adenosylcobinamide-phosphate synthase (EC 6.3.1.10), encoded by WP_015513568.1.

superpathway of adenosylcobalamin salvage from cobinamide II
- ATP + adenosylcobyrate + (R)-1-amino-2-propanol O-2-phosphate → adenosyl-cobinamide phosphate + ADP + H+ + phosphate in the system. adenosylcobinamide-phosphate synthase (EC 6.3.1.10), encoded by WP_015513568.1.